A KEGG organism pathway
Organism: Janthinobacterium sp. Marseille (Prokaryotes > Bacteria > Betaproteobacteria > Janthinobacterium)
The steps and any description are KEGG's general ones. This genome's genes are matched to them by orthology.
Only part of this genome's gene assignments is listed here.

Reactions:
* Chloranil => Tetrachlorohydroquinone. Tetrachlorohydroquinone + NAD+ <=> Chloranil + NADH + H+ (R11585, EC 1.1.1.404). Catalysed by tetrachlorobenzoquinone reductase: mma_2506.
* 2,5-Dichloro-carboxymethylenebut-2-en-4-olide => 2,5-Dichloro-4-oxohex-2-enedioate. 2,5-Dichloro-carboxymethylenebut-2-en-4-olide + H2O <=> 2,5-Dichloro-4-oxohex-2-enedioate (R06835, EC 3.1.1.45). Catalysed by carboxymethylenebutenolidase: mma_0324.
* Chloroacetic acid => Glycolate. Chloroacetic acid + H2O <=> Glycolate + Hydrochloric acid (R05287, EC 3.8.1.2, 3.8.1.3). Catalysed by 2-haloacid dehalogenase: dhlB (mma_0898); haloacetate dehalogenase: mma_2342.
* cis-2-Chloro-4-carboxymethylenebut-2-en-1,4-olide => 2-Chloromaleylacetate. cis-2-Chloro-4-carboxymethylenebut-2-en-1,4-olide + H2O <=> 2-Chloromaleylacetate (R05511, EC 3.1.1.45). Catalysed by carboxymethylenebutenolidase: mma_0324.
* trans-4-Carboxymethylenebut-2-en-4-olide => 2-Maleylacetate. trans-4-Carboxymethylenebut-2-en-4-olide + H2O <=> 2-Maleylacetate (R06838, EC 3.1.1.45). Catalysed by carboxymethylenebutenolidase: mma_0324.
* cis-4-Carboxymethylenebut-2-en-4-olide => 2-Maleylacetate. cis-4-Carboxymethylenebut-2-en-4-olide + H2O <=> 2-Maleylacetate (R03893, EC 3.1.1.45). Catalysed by carboxymethylenebutenolidase: mma_0324.
* Protoanemonin => cis-Acetylacrylate. Protoanemonin + H2O <=> cis-Acetylacrylate (R05510, EC 3.1.1.45). Catalysed by carboxymethylenebutenolidase: mma_0324.
* 2,3,5-Trichlorodienelactone => 2,3,5-Trichloromaleylacetate. 2,3,5-Trichlorodienelactone + H2O <=> 2,3,5-Trichloromaleylacetate (R09136, EC 3.1.1.45). Catalysed by carboxymethylenebutenolidase: mma_0324.

The pathway described above: Chlorocyclohexane and chlorobenzene degradation - Janthinobacterium sp. Marseille
KEGG pathway mms00361
Class: Metabolism > Xenobiotics biodegradation and metabolism
